GCA_001729785.1 (dienerlab/2026_strain_course): ethanol degradation II
Organism: an organism or community that the file does not name
44 reactions and 23 genes.

- H2O + NADP + 2,5-Dioxopentanoate ⇌ 2 H+ + NADPH + 2-Oxoglutarate in the cytosol. 2,5-dioxopentanoate:NADP+ 5-oxidoreductase (EC 1.2.1.3), encoded by CP017183_1_1105 or CP017183_1_2023 or CP017183_1_2067 or CP017183_1_2127 or CP017183_1_2278 or CP017183_1_2424 or CP017183_1_3573 or CP017183_1_3857 or CP017183_1_4143 or CP017183_1_558 or CP017183_1_567 or CP017183_1_582.
- NAD + Ethanol ⇌ H+ + NADH + Acetaldehyde in the cytosol. Ethanol:NAD+ oxidoreductase (EC 1.1.1.1), encoded by CP017183_1_1152 or CP017183_1_2085 or CP017183_1_2221 or CP017183_1_2424 or CP017183_1_4234.
- H2O + NAD + Acetaldehyde → 2 H+ + NADH + Acetate in the cytosol. Acetaldehyde:NAD+ oxidoreductase (EC 1.2.1.3), encoded by CP017183_1_1105 or CP017183_1_2023 or CP017183_1_2067 or CP017183_1_2127 or CP017183_1_2278 or CP017183_1_2424 or CP017183_1_3573 or CP017183_1_3857 or CP017183_1_4143 or CP017183_1_558 or CP017183_1_567 or CP017183_1_582.
- ATP + CoA + Acetate → PPi + H+ + AMP + Acetyl-CoA in the cytosol. Acetate:CoA ligase (AMP-forming) (EC 6.2.1.1), encoded by CP017183_1_319.
- ATP + Acetate → PPi + Acetyl adenylate in the cytosol. ATP:acetate adenylyltransferase (EC 6.2.1.1), encoded by CP017183_1_319.
- CoA + Acetyl adenylate → H+ + AMP + Acetyl-CoA in the cytosol. acetyl adenylate:CoA acetyltransferase (EC 6.2.1.1), encoded by CP017183_1_319.
- 2 H+ + NADH + beta-Alanine ⇌ H2O + NAD + 3-Aminopropanal in the cytosol. 3-aminopropanal:NAD+ oxidoreductase (EC 1.2.1.3), encoded by CP017183_1_1105 or CP017183_1_2023 or CP017183_1_2067 or CP017183_1_2127 or CP017183_1_2278 or CP017183_1_2424 or CP017183_1_3573 or CP017183_1_3857 or CP017183_1_4143 or CP017183_1_558 or CP017183_1_567 or CP017183_1_582.
- NAD + Glycerol ⇌ H+ + NADH + D-Glyceraldehyde in the cytosol. Glycerol:NAD+ oxidoreductase (EC 1.1.1.1), encoded by CP017183_1_1152 or CP017183_1_2085 or CP017183_1_2157 or CP017183_1_2160 or CP017183_1_2221 or CP017183_1_2424 or CP017183_1_3032 or CP017183_1_3636 or CP017183_1_3647 or CP017183_1_4234 or CP017183_1_813.
- H2O + NAD + D-Glyceraldehyde → 2 H+ + NADH + Glycerate in the cytosol. D-Glyceraldehyde:NAD+ oxidoreductase (EC 1.2.1.3), encoded by CP017183_1_1105 or CP017183_1_2023 or CP017183_1_2067 or CP017183_1_2127 or CP017183_1_2278 or CP017183_1_2424 or CP017183_1_3573 or CP017183_1_3857 or CP017183_1_4143 or CP017183_1_558 or CP017183_1_567 or CP017183_1_582.
- H2O + NADP + 4-Aminobutanal → 2 H+ + NADPH + GABA in the cytosol. 4-Aminobutyraldehyde:NAD+ oxidoreductase (EC 1.2.1.3), encoded by CP017183_1_1105 or CP017183_1_2023 or CP017183_1_2067 or CP017183_1_2127 or CP017183_1_2278 or CP017183_1_2424 or CP017183_1_3573 or CP017183_1_3857 or CP017183_1_4143 or CP017183_1_558 or CP017183_1_567 or CP017183_1_582.
- NAD + Retinol ⇌ H+ + NADH + Retinal in the cytosol. Retinol:NAD+ oxidoreductase (EC 1.1.1.1), encoded by CP017183_1_1152 or CP017183_1_2085 or CP017183_1_2221 or CP017183_1_2424 or CP017183_1_4234.
- NADH + Mevaldate → NAD + Mevalonic acid in the cytosol. (R)-Mevalonate:NAD+ oxidoreductase (EC 1.1.1.1), encoded by CP017183_1_1152 or CP017183_1_2085 or CP017183_1_2221 or CP017183_1_2424 or CP017183_1_4234.
- H+ + NADH + Propanal ⇌ NAD + Optal in the cytosol. Propane-1,3-diol:NAD+ 1-oxidoreductase (EC 1.1.1.1), encoded by CP017183_1_1152 or CP017183_1_2085 or CP017183_1_2221 or CP017183_1_2424 or CP017183_1_4234.
- H2O + NAD + 4-Aminobutanal → 2 H+ + NADH + GABA in the cytosol. 4-aminobutanal:NAD+ 1-oxidoreductase (EC 1.2.1.3), encoded by CP017183_1_1105 or CP017183_1_2023 or CP017183_1_2067 or CP017183_1_2127 or CP017183_1_2278 or CP017183_1_2424 or CP017183_1_3573 or CP017183_1_3857 or CP017183_1_4143 or CP017183_1_558 or CP017183_1_567 or CP017183_1_582.
- NAD + 2-phenylethanol ⇌ H+ + NADH + alpha-Tolualdehyde in the cytosol. Phenylethylalcohol:NAD+ oxidoreductase (EC 1.1.1.1), encoded by CP017183_1_1152 or CP017183_1_2085 or CP017183_1_2221 or CP017183_1_2424 or CP017183_1_4234.
- H2O + NAD + Indoleacetaldehyde ⇌ 2 H+ + NADH + Indoleacetate in the cytosol. Indole-3-acetaldehyde:NAD+ oxidoreductase (EC 1.2.1.3), encoded by CP017183_1_1105 or CP017183_1_2023 or CP017183_1_2067 or CP017183_1_2127 or CP017183_1_2278 or CP017183_1_2424 or CP017183_1_3573 or CP017183_1_3857 or CP017183_1_4143 or CP017183_1_558 or CP017183_1_567 or CP017183_1_582.
- H2O + NAD + 2-Propyn-1-al ⇌ 2 H+ + NADH + Propynoate in the cytosol. 2-Propyn-1-al:NAD+ oxidoreductase (EC 1.2.1.3), encoded by CP017183_1_1105 or CP017183_1_2023 or CP017183_1_2067 or CP017183_1_2127 or CP017183_1_2278 or CP017183_1_2424 or CP017183_1_3573 or CP017183_1_3857 or CP017183_1_4143 or CP017183_1_558 or CP017183_1_567 or CP017183_1_582.
- 2 H2O + NAD + Glucurone → 3 H+ + NADH + D-Glucarate in the cytosol. D-Glucuronolactone:NAD+ oxidoreductase (EC 1.2.1.3), encoded by CP017183_1_1105 or CP017183_1_2023 or CP017183_1_2067 or CP017183_1_2127 or CP017183_1_2278 or CP017183_1_2424 or CP017183_1_3573 or CP017183_1_3857 or CP017183_1_4143 or CP017183_1_558 or CP017183_1_567 or CP017183_1_582.
- H2O + NAD + 4-Trimethylammoniobutanal ⇌ 2 H+ + NADH + gamma-butyrobetaine in the cytosol. 4-Trimethylammoniobutanal:NAD+ 1-oxidoreductase (EC 1.2.1.3), encoded by CP017183_1_1105 or CP017183_1_2023 or CP017183_1_2067 or CP017183_1_2127 or CP017183_1_2278 or CP017183_1_2424 or CP017183_1_3573 or CP017183_1_3857 or CP017183_1_4143 or CP017183_1_558 or CP017183_1_567 or CP017183_1_582.
- H2O + NAD + Protocatechuatealdehyde ⇌ 2 H+ + NADH + Homoprotocatechuate in the cytosol. 3,4-Dihydroxyphenylacetaldehyde:NAD+ oxidoreductase (EC 1.2.1.3), encoded by CP017183_1_1105 or CP017183_1_2023 or CP017183_1_2067 or CP017183_1_2127 or CP017183_1_2278 or CP017183_1_2424 or CP017183_1_3573 or CP017183_1_3857 or CP017183_1_4143 or CP017183_1_558 or CP017183_1_567 or CP017183_1_582.
- H2O + NAD + 3-Oxo-2-methylpropanoate ⇌ 2 H+ + NADH + Methylmalonate in the cytosol. (S)-Methylmalonate semialdehyde:NAD+ oxidoreductase (EC 1.2.1.3), encoded by CP017183_1_1105 or CP017183_1_2023 or CP017183_1_2067 or CP017183_1_2127 or CP017183_1_2278 or CP017183_1_2424 or CP017183_1_3573 or CP017183_1_3857 or CP017183_1_4143 or CP017183_1_558 or CP017183_1_567 or CP017183_1_582.
- H2O + NAD + Imidazole acetaldehyde ⇌ 2 H+ + NADH + 4-Imidazoleacetate in the cytosol. Imidazole acetaldehyde:NAD+ oxidoreductase (EC 1.2.1.3), encoded by CP017183_1_1105 or CP017183_1_2023 or CP017183_1_2067 or CP017183_1_2127 or CP017183_1_2278 or CP017183_1_2424 or CP017183_1_3573 or CP017183_1_3857 or CP017183_1_4143 or CP017183_1_558 or CP017183_1_567 or CP017183_1_582.
- NAD + Tyrosol ⇌ H+ + NADH + 4-Hydroxyphenylacetaldehyde in the cytosol. 4-Hydroxyphenylethanol:NAD+ oxidoreductase (EC 1.1.1.1), encoded by CP017183_1_1152 or CP017183_1_2085 or CP017183_1_2221 or CP017183_1_2424 or CP017183_1_4234.
- NAD + 5beta-Cholestane-3alpha,7alpha,26-triol ⇌ H+ + NADH + 3alpha,7alpha-Dihydroxy-5beta-cholestan-26-al in the cytosol. rxn03282 (EC 1.1.1.1), encoded by CP017183_1_1152 or CP017183_1_2085 or CP017183_1_2221 or CP017183_1_2424 or CP017183_1_4234.
- H2O + NAD + 3alpha,7alpha-Dihydroxy-5beta-cholestan-26-al ⇌ 2 H+ + NADH + 3alpha,7alpha-Dihydroxy-5beta-cholestanate in the cytosol. 3alpha,7alpha-Dihydroxy-5beta-cholestan-26-al:NAD+ oxidoreductase (EC 1.2.1.3), encoded by CP017183_1_1105 or CP017183_1_2023 or CP017183_1_2067 or CP017183_1_2127 or CP017183_1_2278 or CP017183_1_2424 or CP017183_1_3573 or CP017183_1_3857 or CP017183_1_4143 or CP017183_1_558 or CP017183_1_567 or CP017183_1_582.
- NAD + 3,4-Dihydroxyphenylethyleneglycol ⇌ H+ + NADH + 3,4-Dihydroxymandelaldehyde in the cytosol. 3,4-Dihydroxyphenylethyleneglycol:NAD+ oxidoreductase (EC 1.1.1.1), encoded by CP017183_1_1152 or CP017183_1_2085 or CP017183_1_2221 or CP017183_1_2424 or CP017183_1_4234.
- H2O + NAD + 3,4-Dihydroxymandelaldehyde ⇌ 2 H+ + NADH + Dihydroxymandelic acid in the cytosol. 3,4-Dihydroxymandelaldehyde:NAD+ oxidoreductase (EC 1.2.1.3), encoded by CP017183_1_1105 or CP017183_1_2023 or CP017183_1_2067 or CP017183_1_2127 or CP017183_1_2278 or CP017183_1_2424 or CP017183_1_3573 or CP017183_1_3857 or CP017183_1_4143 or CP017183_1_558 or CP017183_1_567 or CP017183_1_582.
- H2O + NAD + 3-Methoxy-4-hydroxyphenylglycolaldehyde ⇌ 2 H+ + NADH + Vanillylmandelic acid in the cytosol. 3-Methoxy-4-hydroxyphenylglycolaldehyde:NAD+ oxidoreductase (EC 1.2.1.3), encoded by CP017183_1_1105 or CP017183_1_2023 or CP017183_1_2067 or CP017183_1_2127 or CP017183_1_2278 or CP017183_1_2424 or CP017183_1_3573 or CP017183_1_3857 or CP017183_1_4143 or CP017183_1_558 or CP017183_1_567 or CP017183_1_582.
- H2O + NAD + 5-Hydroxyindoleacetaldehyde ⇌ 2 H+ + NADH + 5-Hydroxyindoleacetate in the cytosol. 5-Hydroxyindoleacetaldehyde:NAD+ oxidoreductase (EC 1.2.1.3), encoded by CP017183_1_1105 or CP017183_1_2023 or CP017183_1_2067 or CP017183_1_2127 or CP017183_1_2278 or CP017183_1_2424 or CP017183_1_3573 or CP017183_1_3857 or CP017183_1_4143 or CP017183_1_558 or CP017183_1_567 or CP017183_1_582.
- H2O + NAD + N4-Acetylaminobutanal ⇌ 2 H+ + NADH + 4-Acetamidobutanoate in the cytosol. N4-Acetylaminobutanal:NAD+ oxidoreductase (EC 1.2.1.3), encoded by CP017183_1_1105 or CP017183_1_2023 or CP017183_1_2067 or CP017183_1_2127 or CP017183_1_2278 or CP017183_1_2424 or CP017183_1_3573 or CP017183_1_3857 or CP017183_1_4143 or CP017183_1_558 or CP017183_1_567 or CP017183_1_582.
- H2O + NAD + 2-Chloroethanal ⇌ 2 H+ + NADH + Chloroacetic acid in the cytosol. Chloroacetaldehyde:NAD+ oxidoreductase (EC 1.2.1.4), encoded by CP017183_1_1105 or CP017183_1_2023 or CP017183_1_2067 or CP017183_1_2127 or CP017183_1_2278 or CP017183_1_2424 or CP017183_1_3573 or CP017183_1_3857 or CP017183_1_4143 or CP017183_1_558 or CP017183_1_567 or CP017183_1_582.
- NAD + Isoamyl alcohol ⇌ H+ + NADH + 3-Methylbutanal in the cytosol. 3-Methylbutanol:NAD(P) oxidoreductase (EC 1.1.1.1), encoded by CP017183_1_1152 or CP017183_1_2085 or CP017183_1_2221 or CP017183_1_2424 or CP017183_1_4234.
- H2O + NAD + Perillaldehyde ⇌ 2 H+ + NADH + Perillic acid in the cytosol. Aldehyde:NAD+ oxidoreductase (EC 1.2.1.3), encoded by CP017183_1_1105 or CP017183_1_2023 or CP017183_1_2067 or CP017183_1_2127 or CP017183_1_2278 or CP017183_1_2424 or CP017183_1_3573 or CP017183_1_3857 or CP017183_1_4143 or CP017183_1_558 or CP017183_1_567 or CP017183_1_582.
- NAD + 1-Naphthalenemethanol ⇌ H+ + NADH + 1-Naphthaldehyde in the cytosol. 1-hydroxymethylnaphthalene:NAD+ oxidoreductase (EC 1.1.1.1), encoded by CP017183_1_1152 or CP017183_1_2085 or CP017183_1_2221 or CP017183_1_2424 or CP017183_1_4234.
- NAD + (2-Naphthyl)methanol ⇌ H+ + NADH + 2-Naphthaldehyde in the cytosol. (2-naphthyl)methanol:NAD+ oxidoreductase (EC 1.1.1.1), encoded by CP017183_1_1152 or CP017183_1_2085 or CP017183_1_2221 or CP017183_1_2424 or CP017183_1_4234.
- H+ + NADH + Chloral hydrate → H2O + NAD + Trichloroethanol in the cytosol. Trichloroethanol:NAD+ oxidoreductase (EC 1.1.1.1), encoded by CP017183_1_1152 or CP017183_1_2085 or CP017183_1_2221 or CP017183_1_2424 or CP017183_1_4234.
- H2O + NAD + octanal ⇌ 2 H+ + NADH + octanoate in the cytosol. 1-octanal dehydrogenase (NAD+) (EC 1.2.1.3), encoded by CP017183_1_1105 or CP017183_1_2023 or CP017183_1_2067 or CP017183_1_2127 or CP017183_1_2278 or CP017183_1_2424 or CP017183_1_3573 or CP017183_1_3857 or CP017183_1_4143 or CP017183_1_558 or CP017183_1_567 or CP017183_1_582.
- H2O + NAD + 1-Octanal ⇌ 2 H+ + NADH + octanoate in the cytosol. fatty aldehyde dehydrogenase (EC 1.2.1.3), encoded by CP017183_1_1105 or CP017183_1_2023 or CP017183_1_2067 or CP017183_1_2127 or CP017183_1_2278 or CP017183_1_2424 or CP017183_1_3573 or CP017183_1_3857 or CP017183_1_4143 or CP017183_1_558 or CP017183_1_567 or CP017183_1_582.
- H+ + NADH + Aldophosphamide ⇌ NAD + Alcophosphamide in the cytosol. alcophosphamide:NAD+ oxidoreductase (EC 1.1.1.1), encoded by CP017183_1_1152 or CP017183_1_2085 or CP017183_1_2221 or CP017183_1_2424 or CP017183_1_4234.
- NAD + 2-Phenyl-1,3-propanediol monocarbamate ⇌ H+ + NADH + 3-Carbamoyl-2-phenylpropionaldehyde in the cytosol. 2-phenyl-1,3-propanediol monocarbamate:NAD+ oxidoreductase (EC 1.1.1.1), encoded by CP017183_1_1152 or CP017183_1_2085 or CP017183_1_2221 or CP017183_1_2424 or CP017183_1_4234.
- NAD + 4-Hydroxy-5-phenyltetrahydro-1,3-oxazin-2-one ⇌ H+ + NADH + 5-Phenyl-1,3-oxazinane-2,4-dione in the cytosol. 4-hydroxy-5-phenyltetrahydro-1,3-oxazin-2-one:NAD+ oxidoreductase (EC 1.1.1.1), encoded by CP017183_1_1152 or CP017183_1_2085 or CP017183_1_2221 or CP017183_1_2424 or CP017183_1_4234.
- NAD + trans-3-Chloro-2-propene-1-ol ⇌ H+ + NADH + 3-Chloroallyl aldehyde in the cytosol. trans-3-Chloro-2-propene-1-ol:NAD+ oxidoreductase (EC 1.1.1.1), encoded by CP017183_1_1152 or CP017183_1_2085 or CP017183_1_2221 or CP017183_1_2424 or CP017183_1_4234.
- NAD + cis-3-Chloro-2-propene-1-ol ⇌ H+ + NADH + cis-3-Chloroallyl aldehyde in the cytosol. cis-3-Chloro-2-propene-1-ol:NAD+ oxidoreductase (EC 1.1.1.1), encoded by CP017183_1_1152 or CP017183_1_2085 or CP017183_1_2221 or CP017183_1_2424 or CP017183_1_4234.
- H2O + NAD + 3-Butyn-1-al ⇌ 2 H+ + NADH + 3-Butynoate in the cytosol. 3-Butyn-1-al:NAD+ oxidoreductase (EC 1.2.1.3), encoded by CP017183_1_1105 or CP017183_1_2023 or CP017183_1_2067 or CP017183_1_2127 or CP017183_1_2278 or CP017183_1_2424 or CP017183_1_3573 or CP017183_1_3857 or CP017183_1_4143 or CP017183_1_558 or CP017183_1_567 or CP017183_1_582.